inosine 5'-phosphate degradation in an organism or community that the file does not name
Subsystem of C_beijerinckii_13821 (DriesClose/Validation-PaRMMoSaHN), a genome-scale metabolic model of an organism or community that the file does not name. It holds 29 reactions and 13 genes.

reaction | equation | compartment | EC | gene rule | PMID
rxn00132_c0: Adenosine 5'-monophosphate phosphohydrolase | H2O + AMP → Phosphate + Adenosine | cytosol | 3.1.3.5 | EGBHEG_18525 | -
rxn01138_c0: Adenosine:phosphate alpha-D-ribosyltransferase | Phosphate + Adenosine ⇌ Adenine + Ribose 1-phosphate | cytosol | 2.4.2.1 | EGBHEG_00205 or EGBHEG_10585 or EGBHEG_10700 or EGBHEG_16100 | -
rxn01859_c0: Deoxyadenosine:orthophosphate ribosyltransferase | Phosphate + Deoxyadenosine ⇌ Adenine + deoxyribose-1-phosphate | cytosol | 2.4.2.1 | EGBHEG_00205 or EGBHEG_10585 or EGBHEG_10700 or EGBHEG_16100 | -
rxn01446_c0: Deoxyguanosine:orthophosphate ribosyltransferase | Phosphate + Deoxyguanosine ⇌ Guanine + deoxyribose-1-phosphate | cytosol | 2.4.2.1 | EGBHEG_00205 or EGBHEG_10585 or EGBHEG_10700 or EGBHEG_16100 | -
rxn01548_c0: guanosine:phosphate alpha-D-ribosyltransferase | Phosphate + Guanosine ⇌ Ribose 1-phosphate + Guanine | cytosol | 2.4.2.1 | EGBHEG_00205 or EGBHEG_10585 or EGBHEG_10700 or EGBHEG_16100 | -
rxn01358_c0: inosine:phosphate alpha-D-ribosyltransferase | Phosphate + Inosine ⇌ Ribose 1-phosphate + HYXN | cytosol | 2.4.2.1 | EGBHEG_00205 or EGBHEG_10585 or EGBHEG_10700 or EGBHEG_16100 | -
rxn01297_c0: hypoxanthine:NAD+ oxidoreductase | H2O + NAD + HYXN ⇌ H+ + NADH + XAN | cytosol | 1.17.1.4 | EGBHEG_01185 or EGBHEG_01195 or EGBHEG_01200 or EGBHEG_25080 or EGBHEG_25085 or EGBHEG_25115 | -
rxn01985_c0: Deoxyinosine:orthophosphate ribosyltransferase | Phosphate + Deoxyinosine ⇌ HYXN + deoxyribose-1-phosphate | cytosol | 2.4.2.1 | EGBHEG_00205 or EGBHEG_10585 or EGBHEG_10700 or EGBHEG_16100 | -
rxn01799_c0: deoxyuridine:orthophosphate 2-deoxy-D-ribosyltransferase | Phosphate + Deoxyuridine ⇌ Uracil + deoxyribose-1-phosphate | cytosol | 2.4.2.1 | EGBHEG_00205 or EGBHEG_10585 or EGBHEG_10700 or EGBHEG_16100 | -
rxn01684_c0: purine-nucleoside:phosphate ribosyltransferase | Phosphate + Nebularine ⇌ Ribose 1-phosphate + Purine | cytosol | 2.4.2.1 | EGBHEG_00205 or EGBHEG_10585 or EGBHEG_10700 or EGBHEG_16100 | -
rxn00363_c0: Cytidine-5'-monophosphate phosphohydrolase | H2O + CMP → Phosphate + Cytidine | cytosol | 3.1.3.5 | EGBHEG_18525 | -
rxn00708_c0: Uridine 5'-monophosphate phosphohydrolase | H2O + UMP → Phosphate + Uridine | cytosol | 3.1.3.5 | EGBHEG_18525 | -
rxn00831_c0: Inosine 5'-monophosphate phosphohydrolase | H2O + IMP → Phosphate + Inosine | cytosol | 3.1.3.5 | EGBHEG_18525 | -
rxn00834_c0: IMP:NAD+ oxidoreductase | H2O + NAD + IMP ⇌ H+ + NADH + XMP | cytosol | 1.1.1.205, 1.2.1.14 | EGBHEG_01810 or EGBHEG_23420 | -
rxn01961_c0: Xanthosine 5'-phosphate phosphohydrolase | H2O + XMP → Phosphate + Xanthosine | cytosol | 3.1.3.5 | EGBHEG_18525 | -
rxn01649_c0: Xanthosine:orthophosphate ribosyltransferase | Phosphate + Xanthosine → Ribose 1-phosphate + XAN | cytosol | 2.4.2.1 | EGBHEG_00205 or EGBHEG_10585 or EGBHEG_10700 or EGBHEG_16100 | -
rxn00913_c0: Guanosine 5'-monophosphate phosphohydrolase | H2O + GMP → Phosphate + Guanosine | cytosol | 3.1.3.5 | EGBHEG_18525 | -
rxn01145_c0: Thymidylate 5'-phosphohydrolase | H2O + dTMP → Phosphate + Thymidine | cytosol | 3.1.3.5 | EGBHEG_18525 | -
rxn01218_c0: 2'-Deoxycytidine 5'-monophosphate phosphohydrolase | H2O + dCMP → Phosphate + Deoxycytidine | cytosol | 3.1.3.5 | EGBHEG_18525 | -
rxn01445_c0: 2'-Deoxyguanosine 5'-monophosphate phosphohydrolase | H2O + dGMP → Phosphate + Deoxyguanosine | cytosol | 3.1.3.5 | EGBHEG_18525 | -
rxn01507_c0: 2'-Deoxyadenosine 5'-monophosphate phosphohydrolase | H2O + dAMP → Phosphate + Deoxyadenosine | cytosol | 3.1.3.5 | EGBHEG_18525 | -
rxn01521_c0: 2'-Deoxyuridine 5'-monophosphate phosphohydrolase | H2O + dUMP → Phosphate + Deoxyuridine | cytosol | 3.1.3.5 | EGBHEG_18525 | -
rxn01670_c0: Nicotinamide ribonucleotide phosphohydrolase | H2O + Nicotinamide ribonucleotide → Phosphate + N-Ribosylnicotinamide | cytosol | 3.1.3.5 | EGBHEG_18525 | -
rxn01646_c0: N-Ribosylnicotinamide:orthophosphate ribosyltransferase | Phosphate + N-Ribosylnicotinamide → H+ + Nicotinamide + Ribose 1-phosphate | cytosol | 2.4.2.1 | EGBHEG_00205 or EGBHEG_10585 or EGBHEG_10700 or EGBHEG_16100 | -
rxn02400_c0: Nicotinate D-ribonucleotide phosphohydrolase | H2O + Nicotinate ribonucleotide → Phosphate + Nicotinate D-ribonucleoside | cytosol | 3.1.3.5 | EGBHEG_18525 | -
rxn01647_c0: Nicotinate D-ribonucleoside:orthophosphate ribosyltransferase | Phosphate + Nicotinate D-ribonucleoside → H+ + Ribose 1-phosphate + Niacin | cytosol | 2.4.2.1 | EGBHEG_00205 or EGBHEG_10585 or EGBHEG_10700 or EGBHEG_16100 | -
rxn05050_c0: 5'-ribonucleotide phosphohydrolase | H2O + 5'-Ribonucleotide → Phosphate + H+ + Ribonucleoside | cytosol | 3.1.3.5 | EGBHEG_18525 | -
rxn09010_c0: 5'-nucleotidase (dIMP) | H2O + dIMP → Phosphate + Deoxyinosine | cytosol | 3.1.3.5 | EGBHEG_18525 | -
rxn11768_c0: 6-thioinosine 5'-monophosphate:NAD+ oxidoreductase | H2O + NAD + 6-Thioinosine 5'-monophosphate ⇌ H+ + NADH + 6-Thioxanthine 5'-monophosphate | cytosol | 1.1.1.205, 1.2.1.14 | EGBHEG_01810 or EGBHEG_23420 | -

Genes: EGBHEG_18525, EGBHEG_01810, EGBHEG_23420, EGBHEG_00205, EGBHEG_10585, EGBHEG_10700, EGBHEG_16100, EGBHEG_01185, EGBHEG_01195, EGBHEG_01200, EGBHEG_25080, EGBHEG_25085, EGBHEG_25115